Pathway: Microbial metabolism in diverse environments - Prochlorococcus marinus AS9601
KEGG pathway pmb01120
Organism: Prochlorococcus marinus AS9601 (Prokaryotes > Bacteria > Cyanobacteriota > Prochlorococcus)
Derived from the reference map by orthology, which does not show that the pathway is active here.
Class: Pathway map

Reductive pentose phosphate cycle (Calvin cycle) (module M00165, complete in this genome)
1. CO2 + D-Ribulose 1,5-bisphosphate <=> 3-Phospho-D-glycerate. D-Ribulose 1,5-bisphosphate + CO2 + H2O <=> 2 3-Phospho-D-glycerate (R00024, EC 4.1.1.39). Catalysed by ribulose-bisphosphate carboxylase large chain: rbcL (A9601_06061); ribulose-bisphosphate carboxylase small chain: rbcS (A9601_06071).
2. 3-Phospho-D-glycerate <=> 3-Phospho-D-glyceroyl phosphate. ATP + 3-Phospho-D-glycerate <=> ADP + 3-Phospho-D-glyceroyl phosphate (R01512, EC 2.7.2.3). Catalysed by phosphoglycerate kinase: pgk (A9601_02131).
3. 3-Phospho-D-glyceroyl phosphate <=> D-Glyceraldehyde 3-phosphate. D-Glyceraldehyde 3-phosphate + Orthophosphate + NAD+ <=> 3-Phospho-D-glyceroyl phosphate + NADH + H+ (R01061, EC 1.2.1.59). Catalysed by glyceraldehyde-3-phosphate dehydrogenase (NAD(P)+) (phosphorylating): gap2 (A9601_00221). Alternatively: D-Glyceraldehyde 3-phosphate + Orthophosphate + NADP+ <=> 3-Phospho-D-glyceroyl phosphate + NADPH + H+ (R01063, EC 1.2.1.59). Catalysed by glyceraldehyde-3-phosphate dehydrogenase (NAD(P)+) (phosphorylating): gap2.
4. D-Glyceraldehyde 3-phosphate <=> Glycerone phosphate (R01015, EC 5.3.1.1). Catalysed by triosephosphate isomerase (TIM): tpi (A9601_10411).
5. D-Glyceraldehyde 3-phosphate + Glycerone phosphate <=> D-Fructose 1,6-bisphosphate. D-Fructose 1,6-bisphosphate <=> Glycerone phosphate + D-Glyceraldehyde 3-phosphate (R01068, EC 4.1.2.13). Catalysed by fructose-bisphosphate aldolase, class I: A9601_08451; fructose-bisphosphate aldolase, class II: cbbA (A9601_08441).
6. D-Fructose 1,6-bisphosphate <=> D-Fructose 6-phosphate. D-Fructose 1,6-bisphosphate + H2O <=> D-Fructose 6-phosphate + Orthophosphate (R00762, EC 3.1.3.11). Catalysed by fructose-1,6-bisphosphatase II / sedoheptulose-1,7-bisphosphatase: glpX (A9601_08291).
7. D-Fructose 6-phosphate + D-Glyceraldehyde 3-phosphate <=> D-Erythrose 4-phosphate + D-Xylulose 5-phosphate (R01067, EC 2.2.1.1). Catalysed by transketolase: A9601_14541, A9601_14551, tktA (A9601_18201).
8. D-Erythrose 4-phosphate + Glycerone phosphate <=> Sedoheptulose 1,7-bisphosphate. Sedoheptulose 1,7-bisphosphate <=> Glycerone phosphate + D-Erythrose 4-phosphate (R01829, EC 4.1.2.13). Catalysed by fructose-bisphosphate aldolase, class I: A9601_08451; fructose-bisphosphate aldolase, class II: cbbA.
9. From the product of step 7: D-Erythrose 4-phosphate + D-Fructose 6-phosphate <=> Sedoheptulose 7-phosphate + D-Glyceraldehyde 3-phosphate. Sedoheptulose 7-phosphate + D-Glyceraldehyde 3-phosphate <=> D-Erythrose 4-phosphate + D-Fructose 6-phosphate (R08575, EC 2.2.1.2). Catalysed by transaldolase: tal (A9601_05751).
10. From the product of step 8: Sedoheptulose 1,7-bisphosphate <=> Sedoheptulose 7-phosphate. Sedoheptulose 1,7-bisphosphate + H2O <=> Sedoheptulose 7-phosphate + Orthophosphate (R01845, EC 3.1.3.11, 3.1.3.37). Catalysed by fructose-1,6-bisphosphatase II / sedoheptulose-1,7-bisphosphatase: glpX.
11. Sedoheptulose 7-phosphate + D-Glyceraldehyde 3-phosphate <=> D-Ribose 5-phosphate + D-Xylulose 5-phosphate (R01641, EC 2.2.1.1). Catalysed by transketolase: A9601_14541, A9601_14551, tktA.
12. D-Ribose 5-phosphate <=> D-Ribulose 5-phosphate (R01056, EC 5.3.1.6). Catalysed by ribose 5-phosphate isomerase A: rpiA (A9601_16931).
13. From the product of step 11: D-Xylulose 5-phosphate <=> D-Ribulose 5-phosphate. D-Ribulose 5-phosphate <=> D-Xylulose 5-phosphate (R01529, EC 5.1.3.1). Catalysed by ribulose-phosphate 3-epimerase: rpe (A9601_08281).
14. D-Ribulose 5-phosphate <=> D-Ribulose 1,5-bisphosphate. ATP + D-Ribulose 5-phosphate <=> ADP + D-Ribulose 1,5-bisphosphate (R01523, EC 2.7.1.19). Catalysed by phosphoribulokinase: prkB (A9601_08491).

Pentose phosphate pathway (Pentose phosphate cycle) (module M00004, complete in this genome)
1. beta-D-Glucose 6-phosphate <=> D-Glucono-1,5-lactone 6-phosphate. beta-D-Glucose 6-phosphate + NADP+ <=> D-Glucono-1,5-lactone 6-phosphate + NADPH + H+ (R02736, EC 1.1.1.363, 1.1.1.49). Catalysed by glucose-6-phosphate 1-dehydrogenase: zwf (A9601_11801). Alternatively: beta-D-Glucose 6-phosphate + NAD+ <=> D-Glucono-1,5-lactone 6-phosphate + NADH + H+ (R10907, EC 1.1.1.363). Catalysed by glucose-6-phosphate 1-dehydrogenase: zwf.
2. D-Glucono-1,5-lactone 6-phosphate <=> 6-Phospho-D-gluconate. D-Glucono-1,5-lactone 6-phosphate + H2O <=> 6-Phospho-D-gluconate (R02035, EC 3.1.1.31). Catalysed by 6-phosphogluconolactonase: A9601_08331.
3. 6-Phospho-D-gluconate <=> D-Ribulose 5-phosphate. 6-Phospho-D-gluconate + NADP+ <=> D-Ribulose 5-phosphate + CO2 + NADPH + H+ (R01528, EC 1.1.1.44). Catalysed by 6-phosphogluconate dehydrogenase: gnd (A9601_08321). Alternatively: 6-Phospho-D-gluconate + NAD+ <=> D-Ribulose 5-phosphate + CO2 + NADH + H+ (R10221, EC 1.1.1.343). Catalysed by 6-phosphogluconate dehydrogenase: gnd.
4. D-Ribulose 5-phosphate <=> D-Xylulose 5-phosphate. Reaction R01529 (rpe), as in step 13 of module M00165.
5. From the product of step 3: D-Ribulose 5-phosphate <=> D-Ribose 5-phosphate. Reaction R01056 (rpiA), as in step 12 of module M00165.
6. D-Ribose 5-phosphate + D-Xylulose 5-phosphate <=> Sedoheptulose 7-phosphate + D-Glyceraldehyde 3-phosphate. Reaction R01641 (A9601_14541, A9601_14551, tktA), as in step 11 of module M00165.
7. Sedoheptulose 7-phosphate + D-Glyceraldehyde 3-phosphate <=> D-Erythrose 4-phosphate + D-Fructose 6-phosphate. Reaction R08575 (tal), as in step 9 of module M00165.
8. D-Erythrose 4-phosphate + D-Xylulose 5-phosphate <=> D-Fructose 6-phosphate + D-Glyceraldehyde 3-phosphate. Reaction R01067 (A9601_14541, A9601_14551, tktA), as in step 7 of module M00165.
9. D-Fructose 6-phosphate <=> alpha-D-Glucose 6-phosphate. alpha-D-Glucose 6-phosphate <=> D-Fructose 6-phosphate (R13199, EC 5.3.1.9). Catalysed by glucose-6-phosphate isomerase: pgi (A9601_09711).
10. alpha-D-Glucose 6-phosphate <=> beta-D-Glucose 6-phosphate (R02739, EC 5.3.1.9). Catalysed by glucose-6-phosphate isomerase: pgi.

Assimilatory sulfate reduction, sulfate => H2S (module M00176, complete in this genome)
1. Sulfate <=> Adenylyl sulfate. ATP + Sulfate <=> Diphosphate + Adenylyl sulfate (R00529, EC 2.7.7.4). Catalysed by sulfate adenylyltransferase: met3 (A9601_02481).
2. Adenylyl sulfate <=> 3'-Phosphoadenylyl sulfate. ATP + Adenylyl sulfate <=> ADP + 3'-Phosphoadenylyl sulfate (R00509, EC 2.7.1.25). Catalysed by adenylylsulfate kinase: cysC (A9601_01841).
3. 3'-Phosphoadenylyl sulfate <=> Sulfite. Thioredoxin + 3'-Phosphoadenylyl sulfate <=> Thioredoxin disulfide + Sulfite + Adenosine 3',5'-bisphosphate (R02021, EC 1.8.4.8). Catalysed by phosphoadenosine phosphosulfate reductase: cysH (A9601_00941).
4. Sulfite <=> Hydrogen sulfide. Hydrogen sulfide + 6 Oxidized ferredoxin + 3 H2O <=> Sulfite + 6 Reduced ferredoxin + 6 H+ (R00859, EC 1.8.7.1). Catalysed by sulfite reductase (ferredoxin): sir (A9601_08201).

Further reactions
  Acetyl-CoA <=> Malonyl-CoA. ATP + Acetyl-CoA + HCO3- <=> ADP + Orthophosphate + Malonyl-CoA (R00742, EC 6.4.1.2). Catalysed by acetyl-CoA carboxylase, biotin carboxylase subunit: accC (A9601_00721); acetyl-CoA carboxylase carboxyl transferase subunit alpha: accA (A9601_05901); acetyl-CoA carboxylase carboxyl transferase subunit beta: accD (A9601_08481); acetyl-CoA carboxylase biotin carboxyl carrier protein: accB (A9601_00261).
  Succinate <=> Fumarate. Quinone + Succinate <=> Hydroquinone + Fumarate (R02164, EC 1.3.5.1). Catalysed by succinate dehydrogenase flavoprotein subunit: sdhA (A9601_12591).
  Fumarate <=> (S)-Malate. (S)-Malate <=> Fumarate + H2O (R01082, EC 4.2.1.2). Catalysed by fumarate hydratase, class II: fumC (A9601_16681).
  Phosphoenolpyruvate <=> Oxaloacetate. Orthophosphate + Oxaloacetate <=> H2O + Phosphoenolpyruvate + CO2 (R00345, EC 4.1.1.31). Catalysed by phosphoenolpyruvate carboxylase: ppc (A9601_17821).
  2-Oxoglutarate <=> Isocitrate. Isocitrate + NADP+ <=> 2-Oxoglutarate + CO2 + NADPH + H+ (R00267, EC 1.1.1.42). Catalysed by isocitrate dehydrogenase: icd (A9601_18051).
  Isocitrate <=> cis-Aconitate. Isocitrate <=> cis-Aconitate + H2O (R01900, EC 4.2.1.3). Catalysed by aconitate hydratase 2 / 2-methylisocitrate dehydratase: acnB (A9601_19101).
  cis-Aconitate <=> Citrate. Citrate <=> cis-Aconitate + H2O (R01325, EC 4.2.1.3). Catalysed by aconitate hydratase 2 / 2-methylisocitrate dehydratase: acnB.
  Oxaloacetate + Acetyl-CoA <=> Citrate. Citrate + CoA <=> Acetyl-CoA + H2O + Oxaloacetate (R00351, EC 2.3.3.1, 2.3.3.5). Catalysed by citrate synthase: gltA (A9601_01791).
  Isocitrate <=> Oxalosuccinate. Isocitrate + NADP+ <=> Oxalosuccinate + NADPH + H+ (R01899, EC 1.1.1.42). Catalysed by isocitrate dehydrogenase: icd.
  Oxalosuccinate <=> 2-Oxoglutarate. Oxalosuccinate <=> 2-Oxoglutarate + CO2 (R00268, EC 1.1.1.42). Catalysed by isocitrate dehydrogenase: icd.
  Glycine <=> L-Serine. 5,10-Methylenetetrahydrofolate + Glycine + H2O <=> Tetrahydrofolate + L-Serine (R00945, EC 2.1.2.1). Catalysed by glycine hydroxymethyltransferase: glyA (A9601_02801).
  L-Serine <=> Hydroxypyruvate. L-Serine + Glyoxylate <=> Hydroxypyruvate + Glycine (R00588, EC 2.6.1.45). Catalysed by alanine-glyoxylate transaminase / serine-glyoxylate transaminase / serine-pyruvate transaminase: spt (A9601_09411).
  2-Phospho-D-glycerate <=> Phosphoenolpyruvate. 2-Phospho-D-glycerate <=> Phosphoenolpyruvate + H2O (R00658, EC 4.2.1.11). Catalysed by enolase 1/2/3: eno (A9601_02261).
  Acetate <=> Acetyl-CoA. ATP + Acetate + CoA <=> AMP + Diphosphate + Acetyl-CoA (R00235, EC 6.2.1.1). Catalysed by acetyl-CoA synthetase: acs (A9601_06751).
  10-Formyltetrahydrofolate <=> 5,10-Methenyltetrahydrofolate. 5,10-Methenyltetrahydrofolate + H2O <=> 10-Formyltetrahydrofolate + H+ (R01655, EC 3.5.4.9). Catalysed by methylenetetrahydrofolate dehydrogenase (NADP+) / methenyltetrahydrofolate cyclohydrolase: folD (A9601_11741).
  5,10-Methenyltetrahydrofolate <=> 5,10-Methylenetetrahydrofolate. 5,10-Methylenetetrahydrofolate + NADP+ <=> 5,10-Methenyltetrahydrofolate + NADPH (R01220, EC 1.5.1.5). Catalysed by methylenetetrahydrofolate dehydrogenase (NADP+) / methenyltetrahydrofolate cyclohydrolase: folD.
  5,10-Methylenetetrahydrofolate <=> 5-Methyltetrahydrofolate. 5-Methyltetrahydrofolate + NAD+ <=> 5,10-Methylenetetrahydrofolate + NADH + H+ (R07168, EC 1.5.1.54). Catalysed by methylenetetrahydrofolate reductase (NADH): metF (A9601_01701).
  (2R)-O-Phospho-3-sulfolactate <=> (2R)-3-Sulfolactate. (2R)-O-Phospho-3-sulfolactate + H2O <=> (2R)-3-Sulfolactate + Orthophosphate (R05789, EC 3.1.3.71). Catalysed by 2-phosphosulfolactate phosphatase: A9601_06701.
  L-Aspartate <=> 4-Phospho-L-aspartate. ATP + L-Aspartate <=> ADP + 4-Phospho-L-aspartate (R00480, EC 2.7.2.4). Catalysed by aspartate kinase: lysC (A9601_18571).
  4-Phospho-L-aspartate <=> L-Aspartate 4-semialdehyde. L-Aspartate 4-semialdehyde + Orthophosphate + NADP+ <=> 4-Phospho-L-aspartate + NADPH + H+ (R02291, EC 1.2.1.11). Catalysed by aspartate-semialdehyde dehydrogenase: asd (A9601_18631).
  2-Dehydro-3-deoxy-6-phospho-D-gluconate <=> Pyruvate + D-Glyceraldehyde 3-phosphate. 2-Dehydro-3-deoxy-6-phospho-D-gluconate <=> D-Glyceraldehyde 3-phosphate + Pyruvate (R05605, EC 4.1.2.14). Catalysed by 2-dehydro-3-deoxyphosphogluconate aldolase / (4S)-4-hydroxy-2-oxoglutarate aldolase: eda (A9601_02461).
  (Z)-But-2-ene-1,2,3-tricarboxylate <=> (2S,3R)-3-Hydroxybutane-1,2,3-tricarboxylate. (2S,3R)-3-Hydroxybutane-1,2,3-tricarboxylate <=> (Z)-But-2-ene-1,2,3-tricarboxylate + H2O (R04425, EC 4.2.1.99). Catalysed by aconitate hydratase 2 / 2-methylisocitrate dehydratase: acnB.
  (S)-Malate <=> Oxaloacetate. (S)-Malate + Quinone <=> Oxaloacetate + Hydroquinone (R00361, EC 1.1.5.4). Catalysed by malate dehydrogenase (quinone): mqo (A9601_04701).
  Acetaldehyde <=> Acetate. Acetaldehyde + NAD+ + H2O <=> Acetate + NADH + H+ (R00710, EC 1.2.1.3). Catalysed by aldehyde dehydrogenase (NAD+): A9601_03571.
  Pyruvate <=> Phosphoenolpyruvate. ATP + Pyruvate <=> ADP + Phosphoenolpyruvate (R00200, EC 2.7.1.40). Catalysed by pyruvate kinase: pykF (A9601_09491).
  Pyruvate <=> Acetyl-CoA. Pyruvate + CoA + NAD+ <=> Acetyl-CoA + CO2 + NADH + H+ (R00209, EC 1.2.1.104). Catalysed by pyruvate dehydrogenase E1 component subunit alpha: acoA (A9601_14871); pyruvate dehydrogenase E1 component subunit beta: pdhB (A9601_09301); dihydrolipoyl dehydrogenase: lpd (A9601_14971); pyruvate dehydrogenase E2 component (dihydrolipoyllysine-residue acetyltransferase): pdhC (A9601_04551).
  L-Glutamate <=> L-Glutamine. 2 L-Glutamate + 2 Oxidized ferredoxin <=> L-Glutamine + 2-Oxoglutarate + 2 Reduced ferredoxin + 2 H+ (R00021, EC 1.4.7.1). Catalysed by glutamate synthase (ferredoxin): gltB (A9601_17161).
  2-Oxoglutarate <=> Succinyl-CoA. 2-Oxoglutarate + CoA + NAD+ <=> Succinyl-CoA + CO2 + NADH + H+ (R08549, EC 1.2.1.105). Catalysed by dihydrolipoyl dehydrogenase: lpd.
  L-Glutamate <=> L-Glutamyl-tRNA(Glu). tRNA(Glu) + L-Glutamate + ATP <=> L-Glutamyl-tRNA(Glu) + Diphosphate + AMP (R05578, EC 6.1.1.17). Catalysed by glutamyl-tRNA synthetase: gltX (A9601_05281).
  L-Glutamyl-tRNA(Glu) <=> (S)-4-Amino-5-oxopentanoate. L-Glutamyl-tRNA(Glu) + NADPH + H+ <=> (S)-4-Amino-5-oxopentanoate + tRNA(Glu) + NADP+ (R04109, EC 1.2.1.70). Catalysed by glutamyl-tRNA reductase: hemA (A9601_08301).
  (S)-4-Amino-5-oxopentanoate <=> 5-Aminolevulinate. 5-Aminolevulinate <=> (S)-4-Amino-5-oxopentanoate (R02272, EC 5.4.3.8). Catalysed by glutamate-1-semialdehyde 2,1-aminomutase: hemL (A9601_05391).
  5-Aminolevulinate <=> Porphobilinogen. 2 5-Aminolevulinate <=> Porphobilinogen + 2 H2O (R00036, EC 4.2.1.24). Catalysed by porphobilinogen synthase: hemB (A9601_02351).
  Porphobilinogen <=> Hydroxymethylbilane. 4 Porphobilinogen + H2O <=> Hydroxymethylbilane + 4 Ammonia (R00084, EC 2.5.1.61). Catalysed by hydroxymethylbilane synthase: hemC (A9601_05521).
  Hydroxymethylbilane <=> Uroporphyrinogen III. Hydroxymethylbilane <=> Uroporphyrinogen III + H2O (R03165, EC 4.2.1.75). Catalysed by uroporphyrinogen-III synthase: hemD (A9601_01311).
  Uroporphyrinogen III <=> Precorrin 2. 2 S-Adenosyl-L-methionine + Uroporphyrinogen III <=> 2 S-Adenosyl-L-homocysteine + Precorrin 2 (R03194, EC 2.1.1.107). Catalysed by uroporphyrin-III C-methyltransferase: cysG (A9601_19041).
  3-Phospho-D-glycerate <=> 3-Phosphonooxypyruvate. 3-Phospho-D-glycerate + NAD+ <=> 3-Phosphonooxypyruvate + NADH + H+ (R01513, EC 1.1.1.95). Catalysed by D-3-phosphoglycerate dehydrogenase / 2-oxoglutarate reductase: serA (A9601_15551).
  D-Ribose 5-phosphate <=> 5-Phospho-alpha-D-ribose 1-diphosphate. ATP + D-Ribose 5-phosphate <=> AMP + 5-Phospho-alpha-D-ribose 1-diphosphate (R01049, EC 2.7.6.1). Catalysed by ribose-phosphate pyrophosphokinase: prsA (A9601_11861).
  L-Serine <=> O-Acetyl-L-serine. L-Serine + Acetyl-CoA <=> O-Acetyl-L-serine + CoA (R00586, EC 2.3.1.30). Catalysed by serine O-acetyltransferase: cysE (A9601_18481).
  Hydrogen sulfide + O-Acetyl-L-serine <=> Acetate + L-Cysteine. O-Acetyl-L-serine + Hydrogen sulfide <=> L-Cysteine + Acetate (R00897, EC 2.5.1.47). Catalysed by cysteine synthase: A9601_01411, A9601_04571.
  L-Serine <=> 5,10-Methylenetetrahydromethanopterin. L-Serine + 5,6,7,8-Tetrahydromethanopterin <=> 5,10-Methylenetetrahydromethanopterin + Glycine + H2O (R09099, EC 2.1.2.1). Catalysed by glycine hydroxymethyltransferase: glyA.
  2-Phospho-D-glycerate <=> 3-Phospho-D-glycerate (R01518, EC 5.4.2.12). Catalysed by 2,3-bisphosphoglycerate-independent phosphoglycerate mutase: gpmI (A9601_16361).
  alpha-D-Glucose 6-phosphate <=> beta-D-Fructose 6-phosphate (R02740, EC 5.3.1.9). Catalysed by glucose-6-phosphate isomerase: pgi.
  S-(Hydroxymethyl)glutathione <=> S-Formylglutathione. S-(Hydroxymethyl)glutathione + NAD+ <=> S-Formylglutathione + NADH + H+ (R06983, EC 1.1.1.284). Catalysed by S-(hydroxymethyl)glutathione dehydrogenase / alcohol dehydrogenase: adhC (A9601_14521).
  L-Aspartate 4-semialdehyde <=> (2S,4S)-4-Hydroxy-2,3,4,5-tetrahydrodipicolinate. L-Aspartate 4-semialdehyde + Pyruvate <=> (2S,4S)-4-Hydroxy-2,3,4,5-tetrahydrodipicolinate + H2O (R10147, EC 4.3.3.7). Catalysed by 4-hydroxy-tetrahydrodipicolinate synthase: dapA (A9601_18621).
  L-2,4-Diaminobutanoate <=> 1,3-Diaminopropane. L-2,4-Diaminobutanoate <=> 1,3-Diaminopropane + CO2 (R07650, EC 4.1.1.86). Catalysed by L-2,4-diaminobutyrate decarboxylase: gadB (A9601_09431).
  Urea <=> HCO3- + Ammonia. Urea + 2 H2O <=> HCO3- + 2 Ammonia (R13420, EC 3.5.1.5). Catalysed by urease subunit alpha: ureC (A9601_08951); urease subunit beta: ureB (A9601_08941); urease subunit gamma: ureA (A9601_08931).
  Ammonia <=> L-Glutamine. ATP + L-Glutamate + Ammonia <=> ADP + Orthophosphate + L-Glutamine (R00253, EC 6.3.1.2). Catalysed by glutamine synthetase: glnA (A9601_09401).
  Sulfate <=> Adenylyl sulfate. ADP + Sulfate <=> Orthophosphate + Adenylyl sulfate (R00530, EC 2.7.7.5). Catalysed by sulfate adenylyltransferase (ADP) / ATP adenylyltransferase: apa2 (A9601_09871).
  3'-Phosphoadenylyl sulfate <=> Adenylyl sulfate. 3'-Phosphoadenylyl sulfate + H2O <=> Adenylyl sulfate + Orthophosphate (R00508, EC 3.1.3.7). Catalysed by 3'(2'), 5'-bisphosphate nucleotidase: cysQ (A9601_13851).
  O-Succinyl-L-homoserine + Hydrogen sulfide <=> L-Homocysteine + Succinate (R01288, EC 2.5.1.48). Catalysed by cystathionine gamma-synthase: A9601_04581, metB (A9601_04591).
  UDP-glucose <=> UDP-glucuronate. UDP-glucose + H2O + 2 NAD+ <=> UDP-glucuronate + 2 NADH + 2 H+ (R00286, EC 1.1.1.22). Catalysed by UDPglucose 6-dehydrogenase: ugd (A9601_13901).
  Ethanol <=> Acetaldehyde. Ethanol + NAD+ <=> Acetaldehyde + NADH + H+ (R00754, EC 1.1.1.1). Catalysed by S-(hydroxymethyl)glutathione dehydrogenase / alcohol dehydrogenase: adhC.
  D-Fructose 1-phosphate <=> Glycerone phosphate. D-Fructose 1-phosphate <=> Glycerone phosphate + D-Glyceraldehyde (R02568, EC 4.1.2.13). Catalysed by fructose-bisphosphate aldolase, class I: A9601_08451; fructose-bisphosphate aldolase, class II: cbbA.
  beta-D-Glucose <=> beta-D-Glucose 6-phosphate. ATP + beta-D-Glucose <=> ADP + beta-D-Glucose 6-phosphate (R01600, EC 2.7.1.2). Catalysed by glucokinase: glk (A9601_06521).
  alpha-D-Glucose <=> alpha-D-Glucose 6-phosphate. ATP + alpha-D-Glucose <=> ADP + alpha-D-Glucose 6-phosphate (R01786, EC 2.7.1.2). Catalysed by glucokinase: glk.
  D-Glucose 1-phosphate <=> alpha-D-Glucose 6-phosphate (R00959, EC 5.4.2.2). Catalysed by phosphoglucomutase: pgm (A9601_00891).
  Pyridoxine <=> Pyridoxal. Pyridoxine + NADP+ <=> Pyridoxal + NADPH + H+ (R01708, EC 1.1.1.65). Catalysed by pyridoxine 4-dehydrogenase: tas (A9601_00621).
  Pyridoxamine <=> Pyridoxal. Pyridoxamine + H2O + Oxygen <=> Pyridoxal + Ammonia + Hydrogen peroxide (R01710, EC 1.4.3.5). Catalysed by pyridoxamine 5'-phosphate oxidase: A9601_15591.
  Pyridoxine <=> Pyridoxal. Pyridoxine + Oxygen <=> Pyridoxal + Hydrogen peroxide (R01711, EC 1.4.3.5). Catalysed by pyridoxamine 5'-phosphate oxidase: A9601_15591.
  L-Homoserine <=> O-Phospho-L-homoserine. ATP + L-Homoserine <=> ADP + O-Phospho-L-homoserine (R01771, EC 2.7.1.39). Catalysed by homoserine kinase: thrB (A9601_06511).
  O-Phospho-L-homoserine <=> L-Threonine. O-Phospho-L-homoserine + H2O <=> L-Threonine + Orthophosphate (R01466, EC 4.2.3.1). Catalysed by threonine synthase: thrC (A9601_19251).
  L-Homoserine <=> L-Aspartate 4-semialdehyde. L-Homoserine + NAD+ <=> L-Aspartate 4-semialdehyde + NADH + H+ (R01773, EC 1.1.1.3). Catalysed by homoserine dehydrogenase: thrA (A9601_11561).
  L-Homoserine <=> L-Aspartate 4-semialdehyde. L-Homoserine + NADP+ <=> L-Aspartate 4-semialdehyde + NADPH + H+ (R01775, EC 1.1.1.3). Catalysed by homoserine dehydrogenase: thrA.
  L-Homoserine <=> O-Succinyl-L-homoserine. Succinyl-CoA + L-Homoserine <=> CoA + O-Succinyl-L-homoserine (R01777, EC 2.3.1.46). Catalysed by homoserine O-succinyltransferase/O-acetyltransferase: metA (A9601_06991).
  LL-2,6-Diaminoheptanedioate <=> meso-2,6-Diaminoheptanedioate (R02735, EC 5.1.1.7). Catalysed by diaminopimelate epimerase: dapF (A9601_09731).
  meso-2,6-Diaminoheptanedioate <=> L-Lysine. meso-2,6-Diaminoheptanedioate <=> L-Lysine + CO2 (R00451, EC 4.1.1.20). Catalysed by diaminopimelate decarboxylase: lysA (A9601_11961).
  2,3,4,5-Tetrahydrodipicolinate <=> (2S,4S)-4-Hydroxy-2,3,4,5-tetrahydrodipicolinate. 2,3,4,5-Tetrahydrodipicolinate + NAD+ + H2O <=> (2S,4S)-4-Hydroxy-2,3,4,5-tetrahydrodipicolinate + NADH + H+ (R04198, EC 1.17.1.8). Catalysed by 4-hydroxy-tetrahydrodipicolinate reductase: dapB (A9601_10381).
  2,3,4,5-Tetrahydrodipicolinate <=> (2S,4S)-4-Hydroxy-2,3,4,5-tetrahydrodipicolinate. 2,3,4,5-Tetrahydrodipicolinate + NADP+ + H2O <=> (2S,4S)-4-Hydroxy-2,3,4,5-tetrahydrodipicolinate + NADPH + H+ (R04199, EC 1.17.1.8). Catalysed by 4-hydroxy-tetrahydrodipicolinate reductase: dapB.
  N-Succinyl-LL-2,6-diaminoheptanedioate <=> N-Succinyl-2-L-amino-6-oxoheptanedioate. N-Succinyl-LL-2,6-diaminoheptanedioate + 2-Oxoglutarate <=> N-Succinyl-2-L-amino-6-oxoheptanedioate + L-Glutamate (R04475, EC 2.6.1.17). Catalysed by acetylornithine/N-succinyldiaminopimelate aminotransferase: argD (A9601_15001).
  Chloroacetaldehyde <=> Chloroacetic acid. Chloroacetaldehyde + NAD+ + H2O <=> Chloroacetic acid + NADH + H+ (R05286, EC 1.2.1.3). Catalysed by aldehyde dehydrogenase (NAD+): A9601_03571.
  trans-3-Chloro-2-propene-1-ol <=> trans-3-Chloroallyl aldehyde. trans-3-Chloro-2-propene-1-ol + NAD+ <=> trans-3-Chloroallyl aldehyde + NADH + H+ (R05233, EC 1.1.1.1). Catalysed by S-(hydroxymethyl)glutathione dehydrogenase / alcohol dehydrogenase: adhC.
  trans-3-Chloroallyl aldehyde <=> trans-3-Chloroacrylic acid. trans-3-Chloroallyl aldehyde + H2O <=> trans-3-Chloroacrylic acid + 2 H+ (R05237, EC 1.2.1.3). Catalysed by aldehyde dehydrogenase (NAD+): A9601_03571.
  cis-3-Chloro-2-propene-1-ol <=> cis-3-Chloroallyl aldehyde. cis-3-Chloro-2-propene-1-ol + NAD+ <=> cis-3-Chloroallyl aldehyde + NADH + H+ (R05234, EC 1.1.1.1). Catalysed by S-(hydroxymethyl)glutathione dehydrogenase / alcohol dehydrogenase: adhC.
  cis-3-Chloroallyl aldehyde <=> cis-3-Chloroacrylic acid. cis-3-Chloroallyl aldehyde + H2O <=> cis-3-Chloroacrylic acid + 2 H+ (R05238, EC 1.2.1.3). Catalysed by aldehyde dehydrogenase (NAD+): A9601_03571.
  1-Hydroxymethylnaphthalene <=> 1-Naphthaldehyde. 1-Hydroxymethylnaphthalene + NAD+ <=> 1-Naphthaldehyde + NADH + H+ (R06917, EC 1.1.1.1). Catalysed by S-(hydroxymethyl)glutathione dehydrogenase / alcohol dehydrogenase: adhC.
  (2-Naphthyl)methanol <=> 2-Naphthaldehyde. (2-Naphthyl)methanol + NAD+ <=> 2-Naphthaldehyde + NADH + H+ (R06927, EC 1.1.1.1). Catalysed by S-(hydroxymethyl)glutathione dehydrogenase / alcohol dehydrogenase: adhC.

Modules complete in this genome
  Pentose phosphate pathway (Pentose phosphate cycle) (M00004)
  Pentose phosphate pathway, oxidative phase, glucose-6P => ribulose-5P (M00006)
  Pentose phosphate pathway, non-oxidative phase, fructose-6P => ribose-5P (M00007)
  Assimilatory sulfate reduction, sulfate => H2S (M00176)
  Reductive pentose phosphate cycle (Calvin cycle) (M00165)
